One subsystem of MGYG000308428.gff (ParkinsonLab/ChickenGIT_modeling), a genome-scale metabolic model of an organism or community that the file does not name: 7 reactions and 3 genes.

- L-Aspartate + Carbamoylphosphate <-> Phosphate + H+ + N-Carbamoyl-L-aspartate in the cytosol. Carbamoyl-phosphate:L-aspartate carbamoyltransferase (EC 2.1.3.2), encoded by MGYG000308428_64_2705_3619.
- S-Dihydroorotate + Ubiquinone-8 -> Orotate + Ubiquinol-8 in the cytosol. (S)-dihydroorotate:quinone oxidoreductase (EC 1.3.98.1, 1.3.3.1), encoded by MGYG000308428_64_4320_5213.
- Orotate + PRPP -> PPi + H+ + Orotidylic acid in the cytosol. Orotidine-5'-phosphate:diphosphate phospho-alpha-D-ribosyl-transferase (EC 2.4.2.10), encoded by MGYG000308428_64_5224_5793.
- S-Dihydroorotate + Menaquinone 8 -> Orotate + Menaquinol 8 in the cytosol. dihydroorotic acid (menaquinone-8) (EC 1.3.98.1, 1.3.3.1), encoded by MGYG000308428_64_4320_5213.
- PRPP + 5-FU -> PPi + 5-Fluorouridine monophosphate in the cytosol. 5-fluorouridine monophosphate:diphosphate phospho-alpha-D-ribosyl-transferase (EC 2.4.2.10), encoded by MGYG000308428_64_5224_5793.
- S-Dihydroorotate + Fumarate -> Succinate + Orotate in the cytosol. Fumarate dependent DHORD (EC 1.3.98.1, 1.3.3.1), encoded by MGYG000308428_64_4320_5213.
- O2 + S-Dihydroorotate -> H2O2 + Orotate in the cytosol. Dihydroorotate dehydrogenase (EC 1.3.98.1, 1.3.3.1), encoded by MGYG000308428_64_4320_5213.

Subsystem: UMP biosynthesis II